One subsystem of AGORA2 Escherichia coli P0304777 15, a genome-scale metabolic model of Escherichia coli P0304777 15, version 2.01: 3 reactions and 1 gene.

1. a-galactosidase (melibiose), EC 3.2.1.22
   H2O + Melibiose => D-Galactose + D-glucose  (cytosol)
   Genes: ECP030477715_RS24215

2. a-galactosidase (stachyose), EC 3.2.1.22
   H2O + Stachyose <=> D-Galactose + Raffinose  (cytosol)
   Genes: ECP030477715_RS24215

3. Raffinose galactohydrolase, EC 3.2.1.22
   H2O + Raffinose => D-Galactose + Sucrose  (cytosol)
   Genes: ECP030477715_RS24215

Subsystem: Plant polysaccharide degradation